Propanoate metabolism in Bacillus cereus HuA4 10
Subsystem of AGORA2 Bacillus cereus HuA4 10, a genome-scale metabolic model of Bacillus cereus HuA4 10, version 2.01. It holds 15 reactions and 38 genes.

1. 2-Hydroxybutyrate:NAD+ Oxidoreductase (2HBO), EC 1.1.1.27
   2-Hydroxybutyrate + Nicotinamide adenine dinucleotide <=> 2-Oxobutanoate + proton + Nicotinamide adenine dinucleotide - reduced  (cytosol)
   Genes: WP_002148741.1 or WP_002145039.1 or IGC_RS02610 or IGC_RS17805 or WP_002112560.1 or IGC_RS03255
   Rhea 36374; KEGG R01000; MetaNetX MNXR94796

2. 2-Oxobutanoate formate lyase (OBTFL), EC 2.3.1.54
   2-Oxobutanoate + Coenzyme A => Formate + Propanoyl-CoA  (cytosol)
   Genes: IGC_RS26885
   MetaNetX MNXR3938

3. 2-Methylcitrate Synthase (MCITS), EC 2.3.3.5
   Water + Oxaloacetate + Propanoyl-CoA => 2-methylcitrate(3-) + Coenzyme A + proton  (cytosol)
   Genes: IGC_RS15890 or IGC_RS21625
   Rhea 23783; KEGG R00931; MetaNetX MNXR101417

4. 2-methylcitrate dehydratase (MCITD), EC 4.2.1.79
   2-methylcitrate(3-) => (Z)-but-2-ene-1,2,3-tricarboxylate + Water  (cytosol)
   Genes: WP_002148127.1 or IGC_RS15885
   MetaNetX MNXR33677

5. 2-Methylisocitrate Dehydratase (MICITDr), EC 4.2.1.99
   (Z)-but-2-ene-1,2,3-tricarboxylate + Water <=> (2S,3R)-3-hydroxybutane-1,2,3-tricarboxylate  (cytosol)
   Genes: IGC_RS09905
   MetaNetX MNXR3548

6. methylisocitrate lyase (MCITL2), EC 4.1.3.30
   (2S,3R)-3-hydroxybutane-1,2,3-tricarboxylate <=> Pyruvate + Succinate  (cytosol)
   Genes: IGC_RS15880 or WP_002148126.1
   MetaNetX MNXR3442

7. Malonyl CoA pyruvate carboxytransferase (MALCOAPYRCT)
   Malonyl-CoA + Pyruvate <=> Acetyl-CoA + Oxaloacetate  (cytosol)
   Genes: IGC_RS08375 or WP_002146049.1
   MetaNetX MNXR14578

8. S 2 Methyl 3 oxopropanoyl CoA pyruvate carboxyltransferase (PYRCT)
   (S)-methylmalonyl-CoA(5-) + Pyruvate <=> Oxaloacetate + Propanoyl-CoA  (cytosol)
   Genes: IGC_RS08375 or WP_002146049.1
   MetaNetX MNXR84576

9. Phosphate acetyltransferase (PTA2), EC 2.3.1.8
   hydrogenphosphate + Propanoyl-CoA => Coenzyme A + Propanoyl phosphate  (cytosol)
   Genes: WP_002144665.1 or IGC_RS00885
   MetaNetX MNXR4501

10. Propionate kinase (PPAKr), EC 2.7.2.1
   ADP + Propanoyl phosphate <=> ATP + Propionate  (cytosol)
   Genes: WP_002145389.1 or IGC_RS04460
   MetaNetX MNXR4375

11. Acetate Coenzyme A Ligase (ADP-Forming) (ACCOAL), EC 6.2.1.13
   ATP + Coenzyme A + Propionate => ADP + hydrogenphosphate + Propanoyl-CoA  (cytosol)
   Genes: IGC_RS04335 and unknown gene
   MetaNetX MNXR95221

12. Acetoacetyl Coenzyme A:Acetate Coa-Transferase (AACOAT), EC 6.2.1.16
   Acetoacetate + ATP + Coenzyme A => Acetoacetyl-CoA + AMP + Diphosphate  (cytosol)
   Genes: (IGC_RS09845 or IGC_RS04985 or IGC_RS22760 or IGC_RS10825 or WP_002146310.1 or WP_002150278.1 or WP_002145488.1 or WP_002149998.1 or IGC_RS21830) and IGC_RS14900
   Rhea 16120; KEGG R01357; MetaNetX MNXR95136

13. ATP:branched-chain-fatty-acid 1-phosphotransferase (BFAPT)
   ATP + proton + Isobutyrate, 2-Methylpropanoate <=> 2-Methylpropanoyl phosphate + ADP  (cytosol)
   Genes: WP_002146113.1 or WP_002148936.1

14. 2-Hydroxybutane-1,2,4-tricarboxylate hydro-lyase (MCITD2)
   Homocitrate <=> Water + cis-Homoaconitate (iAF692)  (cytosol)
   Genes: WP_002148639.1
   MetaNetX MNXR3441

15. 3-Oxopropanoate:NADP+ oxidoreductase (decarboxylating, CoA-acetylating) (MMSAD5)
   Coenzyme A + 3-oxopropanoate + Nicotinamide adenine dinucleotide phosphate <=> proton + Malonyl-CoA + Nicotinamide adenine dinucleotide phosphate - reduced  (cytosol)
   Genes: WP_002014577.1 or IGC_RS15450 or IGC_RS08825 or WP_002148015.1
   MetaNetX MNXR8994